Butanoate metabolism in an organism or community that the file does not name
Subsystem of NT5032 (franciscozorrilla/melanie_screen_GEMs), a genome-scale metabolic model of an organism or community that the file does not name. It holds 3 reactions and 3 genes.
The model file names no subsystems; reactions are grouped by the subsystem or pathway that their identifiers have in BiGG, VMH, KEGG or MetaCyc, so a group may be only a fragment of its pathway.

1. Butyrate kinase, EC 2.7.2.7
   ATP + Butyrate (n-C4:0) => ADP + Butanoyl phosphate  (cytosol)
   Genes: NZ_CP075979_1_2529

2. Phosphate butyryltransferase, EC 2.3.1.19
   Butanoyl-CoA + Phosphate <=> Coenzyme A + Butanoyl phosphate  (cytosol)
   Genes: NZ_CP075979_1_2530

3. HCO3 equilibration reaction, EC 4.2.1.1
   CO2 + H2O <=> H+ + Bicarbonate  (cytosol)
   Genes: NZ_CP075979_1_429 (can also be spontaneous)